# Ribosome - Francisella hispaniensis FSC454
KEGG pathway fhi03010
Organism: Francisella hispaniensis FSC454 (Prokaryotes > Bacteria > other Gammaproteobacteria > Francisella)
Genes are placed on KEGG's reference pathway by orthology. The organism may not use every step.
Class: Genetic Information Processing > Translation

## Genes
* FSC454_00715: 30S ribosomal protein S1 [K02945]
* FSC454_01060: 30S ribosomal protein S2 [K02967]
* FSC454_01150: 30S ribosomal protein S3 [K02982]
* FSC454_01240: 30S ribosomal protein S4 [K02986]
* FSC454_01205: 30S ribosomal protein S5 [K02988]
* FSC454_05030: 30S ribosomal protein S6 [K02990]
* FSC454_01105: 30S ribosomal protein S7 [K02992]
* FSC454_01190: 30S ribosomal protein S8 [K02994]
* FSC454_03470: 30S ribosomal protein S9 [K02996]
* FSC454_01115: 30S ribosomal protein S10 [K02946]
* FSC454_01235: 30S ribosomal protein S11 [K02948]
* FSC454_01100: 30S ribosomal protein S12 [K02950]
* FSC454_01230: 30S ribosomal protein S13 [K02952]
* FSC454_01185: 30S ribosomal protein S14 [K02954]
* FSC454_02715: 30S ribosomal protein S15 [K02956]
* FSC454_08060: 30S ribosomal protein S16 [K02959]
* FSC454_01165: 30S ribosomal protein S17 [K02961]
* FSC454_05035: 30S ribosomal protein S18 [K02963]
* FSC454_01140: 30S ribosomal protein S19 [K02965]
* FSC454_00425: 30S ribosomal protein S20 [K02968]
* FSC454_05810: 30S ribosomal protein S21 [K02970]
* FSC454_06475: 30S ribosomal protein S21 [K02970]
* FSC454_02245: 30S ribosomal protein S21 [K02970]
* FSC454_08110: 50S ribosomal protein L1 [K02863]
* FSC454_01135: 50S ribosomal protein L2 [K02886]
* FSC454_01120: 50S ribosomal protein L3 [K02906]
* FSC454_01125: 50S ribosomal protein L4 [K02926]
* FSC454_01180: 50S ribosomal protein L5 [K02931]
* FSC454_01195: 50S ribosomal protein L6 [K02933]
* FSC454_08100: 50S ribosomal protein L7/L12 [K02935]
* FSC454_05040: 50S ribosomal protein L9 [K02939]
* FSC454_08105: 50S ribosomal protein L10 [K02864]
* FSC454_08115: 50S ribosomal protein L11 [K02867]
* FSC454_03475: 50S ribosomal protein L13 [K02871]
* FSC454_01170: 50S ribosomal protein L14 [K02874]
* FSC454_01215: 50S ribosomal protein L15 [K02876]
* FSC454_01155: 50S ribosomal protein L16 [K02878]
* FSC454_01250: 50S ribosomal protein L17 [K02879]
* FSC454_01200: 50S ribosomal protein L18 [K02881]
* FSC454_08045: 50S ribosomal protein L19 [K02884]
* FSC454_04135: 50S ribosomal protein L20 [K02887]
* FSC454_06845: 50S ribosomal protein L21 [K02888]
* FSC454_01145: 50S ribosomal protein L22 [K02890]
* FSC454_01130: 50S ribosomal protein L23 [K02892]
* FSC454_01175: 50S ribosomal protein L24 [K02895]
* FSC454_06655: 50S ribosomal protein L25 [K02897]
* FSC454_06840: 50S ribosomal protein L27 [K02899]
* FSC454_01545: 50S ribosomal protein L28 [K02902]
* FSC454_01160: 50S ribosomal protein L29 [K02904]
* FSC454_01210: 50S ribosomal protein L30 [K02907]
* FSC454_01310: 50S ribosomal protein L31 [K02909]
* FSC454_03225: 50S ribosomal protein L32 [K02911]
* FSC454_01540: 50S ribosomal protein L33 [K02913]
* FSC454_00255: 50S ribosomal protein L34 [K02914]
* FSC454_04130: 50S ribosomal protein L35 [K02916]
* FSC454_01225: 50S ribosomal protein L36 [K02919]
* FSC454_02170: 16S ribosomal RNA [K01977]
* FSC454_02185: 23S ribosomal RNA [K01980]
* rrf (FSC454_02190): 5S ribosomal RNA [K01985]
* rrf (FSC454_02315): 5S ribosomal RNA [K01985]
